bin42.mdl (vicru93/Community-scale-metabolic-modelling-in-AD): Peptidoglycan biosynthesis
Organism: an organism or community that the file does not name
6 reactions and 8 genes.
The model file names no subsystems; reactions are grouped by the subsystem or pathway that their identifiers have in BiGG, VMH, KEGG or MetaCyc, so a group may be only a fragment of its pathway.

1. UDP-N-acetylmuramoyl-L-alanyl-D-glutamyl-L-lysine:alanyl-D-alanine, EC 6.3.2.10
   ATP + Ala-Ala + UDP-N-acetylmuramoyl-L-alanyl-gamma-D-glutamyl-L-lysine -> ADP + Phosphate + H+ + UDPMurAc(oyl-L-Ala-D-gamma-Glu-L-Lys-D-Ala-D-Ala)  (cytosol)
   Genes: bin42.fa_assembly.RAST.CDS.2232_mRNA and bin42.fa_assembly.RAST.CDS.2232

2. UDPMurAc(oyl-L-Ala-D-gamma-Glu-L-Lys-D-Ala-D-Ala):undecaprenyl-phosphate phospho-N-acetylmuramoyl-pentapeptide-transferase, EC 2.7.8.13
   Undecaprenylphosphate + UDPMurAc(oyl-L-Ala-D-gamma-Glu-L-Lys-D-Ala-D-Ala) <-> UMP + MurAc(oyl-L-Ala-D-gamma-Glu-L-Lys-D-Ala-D-Ala)-diphospho- undecaprenol  (cytosol)
   Genes: bin42.fa_assembly.RAST.CDS.1160_mRNA and bin42.fa_assembly.RAST.CDS.1160

3. UDP-N-acetylmuramoyl-L-alanyl-gamma-D-glutamyl-meso-2,6-diaminopimeloyl-D-alanyl-D-alanine:undecaprenyl-phosphate phospho-N-acetylmuramoyl-pentapeptide-transferase, EC 2.7.8.13
   Undecaprenylphosphate + UDP-N-acetylmuramoyl-L-alanyl-D-glutamyl-6-carboxy-L-lysyl-D-alanyl- D-alanine <-> UMP + Undecaprenyl-diphospho-N-acetylmuramoyl-L-alanyl-D-glutamyl-meso-2-6-diaminopimeloyl-D-alanyl-D-alanine  (cytosol)
   Genes: bin42.fa_assembly.RAST.CDS.1160_mRNA and bin42.fa_assembly.RAST.CDS.1160

4. UDP-N-acetyl-D-glucosamine:undecaprenyl-diphospho-N-acetylmuramoyl-L-alanyl-gamma-D-glutamyl-meso-2,6-diaminopimeloyl-D-alanyl-D-alanine 4-beta-N-acetylglucosaminlytransferase, EC 2.4.1.227
   UDP-N-acetylglucosamine + Undecaprenyl-diphospho-N-acetylmuramoyl-L-alanyl-D-glutamyl-meso-2-6-diaminopimeloyl-D-alanyl-D-alanine <-> UDP + Undecaprenyl-diphospho-N-acetylmuramoyl--N-acetylglucosamine-L-ala-D-glu-meso-2-6-diaminopimeloyl-D-ala-D-ala  (cytosol)
   Genes: bin42.fa_assembly.RAST.CDS.3029_mRNA and bin42.fa_assembly.RAST.CDS.3029

5. UDP-N-acetyl-D-glucosamine:N-acetyl-alpha-D-muramyl(oyl-L-Ala-gamma-D-Glu-L-Lys-D-Ala-D-Ala)-diphosphoundecaprenol 4-beta-N-acetylglucosaminlytransferase, EC 2.4.1.227
   UDP-N-acetylglucosamine + MurAc(oyl-L-Ala-D-gamma-Glu-L-Lys-D-Ala-D-Ala)-diphospho- undecaprenol <-> UDP + Undecaprenyl-diphospho-N-acetylmuramoyl-(N-acetylglucosamine)-L-alanyl-gamma-D-glutamyl-L-lysyl-D-alanyl-D-alanine  (cytosol)
   Genes: bin42.fa_assembly.RAST.CDS.3029_mRNA and bin42.fa_assembly.RAST.CDS.3029

6. Undecaprenyl-diphosphate phosphohydrolase, EC 3.6.1.27
   H2O + Bactoprenyl diphosphate -> Phosphate + 2 H+ + Undecaprenylphosphate  (cytosol)
   Genes: bin42.fa_assembly.RAST.CDS.1500 and bin42.fa_assembly.RAST.CDS.1500_mRNA